Central Metabolism in an organism or community that the file does not name
Subsystem of SRR9206399.asm1 (Gibbons-Lab/2021_microbiome_course_data), a genome-scale metabolic model of an organism or community that the file does not name. It holds 8 reactions and 10 genes.
The model file names no subsystems; reactions are grouped by the subsystem or pathway that their identifiers have in BiGG, VMH, KEGG or MetaCyc, so a group may be only a fragment of its pathway.

reaction | equation | compartment | EC | gene rule | PMID
1,3-propanediol dehydrogenase | 3-Hydroxypropanal + H+ + NADH <=> 1,3-Propanediol + NAD+ | cytosol | 1.1.1.202 | k141_30_281 | -
Glycerol-3-phosphate dehydrogenase (FAD) | FAD + Glycerol 3-phosphate <=> Dihydroxyacetone phosphate + FADH2 | cytosol | 1.1.5.3, 1.1.99.5 | k141_30_179 | -
Isobutyryl-CoA mutase | Butanoyl-CoA <=> Isobutyryl-CoA | cytosol | 5.4.99.13 | k141_14_166 | -
Inositol 2-dehydrogenase | Myo-Inositol + NAD+ => 2-Inosose + H+ + NADH | cytosol | 1.1.1.18 | k141_16_177 | -
3-oxoacid CoA-transferase (Succinyl-CoA: acetoacetate) | Acetoacetate + Succinyl-CoA <=> Acetoacetyl-CoA + Succinate | cytosol | 2.8.3.5 | k141_44_94 | -
Fumarate reductase / succinate dehydrogenase (irreversible) (periplasmic, membrane potential dissipating) | 2 H+ [periplasm] + Menaquinone 8 [cytosol] + Succinate [cytosol] => Fumarate [cytosol] + 2 H+ [cytosol] + Menaquinol 8 [cytosol] | several | - | k141_48_24 or (k141_16_89 and k141_16_90 and k141_16_91) | -
Pyruvate,phosphate dikinase. | ATP + Phosphate + Pyruvate => AMP + H+ + Phosphoenolpyruvate + Diphosphate | cytosol | 2.7.9.1 | k141_53_255 | -
Vinylacetyl-CoA Delta-isomerase | Vinylacetyl-CoA <=> Crotonoyl-CoA | cytosol | 5.3.3.3 | - | -

Genes: k141_30_281, k141_48_24, k141_16_89, k141_16_90, k141_16_91, k141_30_179, k141_14_166, k141_16_177, k141_44_94, k141_53_255